# Biosynthesis of secondary metabolites - Congregicoccus parvus (part 2 of 2)
KEGG pathway oba01110
Organism: Congregicoccus parvus (Prokaryotes > Bacteria > Verrucomicrobiota > Congregicoccus)
The steps and any description are KEGG's general ones. This genome's genes are matched to them by orthology.
Only part of this genome's gene assignments is listed here.

## Further reactions
- LL-2,6-Diaminoheptanedioate <=> meso-2,6-Diaminoheptanedioate (R02735, EC 5.1.1.7). Catalysed by diaminopimelate epimerase: dapF (ASA1KI_33910).
- Citrate <=> cis-Aconitate. Citrate <=> cis-Aconitate + H2O (R01325, EC 4.2.1.3). Catalysed by aconitate hydratase A / 2-methylisocitrate dehydratase: acnA (ASA1KI_20690).
- cis-Aconitate <=> Isocitrate. Isocitrate <=> cis-Aconitate + H2O (R01900, EC 4.2.1.3). Catalysed by aconitate hydratase A / 2-methylisocitrate dehydratase: acnA.
- (S)-Malate <=> Oxaloacetate. (S)-Malate + NAD+ <=> Oxaloacetate + NADH + H+ (R00342, EC 1.1.1.37). Catalysed by malate dehydrogenase: ASA1KI_03250.
- 3-Methyl-2-oxobutanoic acid <=> 2-Dehydropantoate. 5,10-Methylenetetrahydrofolate + 3-Methyl-2-oxobutanoic acid + H2O <=> Tetrahydrofolate + 2-Dehydropantoate (R01226, EC 2.1.2.11). Catalysed by 3-methyl-2-oxobutanoate hydroxymethyltransferase: panB (ASA1KI_04080).
- (R)-Pantoate + beta-Alanine <=> Pantothenate. ATP + (R)-Pantoate + beta-Alanine <=> AMP + Diphosphate + Pantothenate (R02473, EC 6.3.2.1). Catalysed by pantoate--beta-alanine ligase: panC_1 (ASA1KI_01000), panC_2 (ASA1KI_04070).
- L-Homoserine <=> O-Phospho-L-homoserine. ATP + L-Homoserine <=> ADP + O-Phospho-L-homoserine (R01771, EC 2.7.1.39). Catalysed by phosphoserine / homoserine phosphotransferase: thrH (ASA1KI_27600).
- O-Phospho-L-homoserine <=> L-Threonine. O-Phospho-L-homoserine + H2O <=> L-Threonine + Orthophosphate (R01466, EC 4.2.3.1). Catalysed by threonine synthase: thrC (ASA1KI_26970).
- Chorismate <=> Prephenate (R01715, EC 5.4.99.5). Catalysed by chorismate mutase / prephenate dehydratase: pheA (ASA1KI_31040).
- Prephenate <=> Phenylpyruvate. Prephenate <=> Phenylpyruvate + H2O + CO2 (R01373, EC 4.2.1.51). Catalysed by chorismate mutase / prephenate dehydratase: pheA.
- Phenylpyruvate <=> L-Phenylalanine. L-Phenylalanine + 2-Oxoglutarate <=> Phenylpyruvate + L-Glutamate (R00694, EC 2.6.1.9). Catalysed by histidinol-phosphate aminotransferase: hisC_1, hisC_2.
- L-Arogenate <=> L-Phenylalanine. L-Arogenate <=> L-Phenylalanine + H2O + CO2 (R00691, EC 4.2.1.51). Catalysed by chorismate mutase / prephenate dehydratase: pheA.
- O-Acetyl-L-serine + Hydrogen sulfide <=> L-Cysteine. O-Acetyl-L-serine + Hydrogen sulfide <=> L-Cysteine + Acetate (R00897, EC 2.5.1.47). Catalysed by cysteine synthase: cysK (ASA1KI_36670).
- S-Farnesyl protein <=> Protein C-terminal S-farnesyl-L-cysteine. S-Farnesyl protein + H2O <=> Protein C-terminal S-farnesyl-L-cysteine + Peptide (R09845, EC 3.4.24.84). Catalysed by STE24 endopeptidase: ASA1KI_19510.
- Acyl-carrier protein + Malonyl-CoA <=> Malonyl-[acyl-carrier protein]. Malonyl-CoA + Acyl-carrier protein <=> CoA + Malonyl-[acyl-carrier protein] (R01626, EC 2.3.1.39). Catalysed by [acyl-carrier-protein] S-malonyltransferase: fabD (ASA1KI_30830).
- Acetyl-CoA <=> Malonyl-CoA. ATP + Acetyl-CoA + HCO3- <=> ADP + Orthophosphate + Malonyl-CoA (R00742, EC 6.4.1.2). Catalysed by acetyl-CoA carboxylase, biotin carboxylase subunit: accC (ASA1KI_04530); acetyl-CoA carboxylase carboxyl transferase subunit alpha: ASA1KI_18720; acetyl-CoA carboxylase carboxyl transferase subunit beta: accD (ASA1KI_18240).
- Acetaldehyde <=> Acetate. Acetaldehyde + NAD+ + H2O <=> Acetate + NADH + H+ (R00710, EC 1.2.1.3). Catalysed by aldehyde dehydrogenase (NAD+): ASA1KI_10740.
- Acetate <=> Acetyl-CoA. ATP + Acetate + CoA <=> AMP + Diphosphate + Acetyl-CoA (R00235, EC 6.2.1.1). Catalysed by acetyl-CoA synthetase: acs (ASA1KI_36780).
- cis-beta-D-Glucosyl-2-hydroxycinnamate <=> cis-2-Hydroxycinnamate. cis-beta-D-Glucosyl-2-hydroxycinnamate + H2O <=> cis-2-Hydroxycinnamate + D-Glucose (R04998, EC 3.2.1.21). Catalysed by beta-glucosidase: ASA1KI_37740; beta-glucosidase: ASA1KI_02470.
- Malonyl-CoA <=> Dodecanoyl-[acyl-carrier protein]. Malonyl-CoA + Acetyl-CoA <=> Dodecanoyl-[acyl-carrier protein] (R11671). Catalysed by 3-oxoacyl-[acyl-carrier protein] reductase: fabG_2 (ASA1KI_45100); [acyl-carrier-protein] S-malonyltransferase: fabD.
- Pyruvate <=> Phosphoenolpyruvate. ATP + Pyruvate <=> ADP + Phosphoenolpyruvate (R00200, EC 2.7.1.40). Catalysed by pyruvate kinase: pyk (ASA1KI_39160).
- Pyruvate <=> Acetyl-CoA. Pyruvate + CoA + NAD+ <=> Acetyl-CoA + CO2 + NADH + H+ (R00209, EC 1.2.1.104). Catalysed by pyruvate dehydrogenase E1 component subunit alpha: pdhA (ASA1KI_18000); dihydrolipoyl dehydrogenase: lpdA_1, lpdA_2.
- Pyruvate <=> Acetyl-CoA. 2 Reduced ferredoxin + Acetyl-CoA + CO2 + 2 H+ <=> 2 Oxidized ferredoxin + Pyruvate + CoA (R01196, EC 1.2.7.1). Catalysed by pyruvate-ferredoxin/flavodoxin oxidoreductase: nifJ (ASA1KI_26840).
- Sinapyl alcohol <=> Syringyl lignin (R03919, EC 1.11.1.21). Catalysed by catalase-peroxidase: katG (ASA1KI_27640).
- L-Tyrosine <=> 3-(4-Hydroxyphenyl)pyruvate. L-Tyrosine + 2-Oxoglutarate <=> 3-(4-Hydroxyphenyl)pyruvate + L-Glutamate (R00734, EC 2.6.1.9). Catalysed by histidinol-phosphate aminotransferase: hisC_1, hisC_2.
- Coniferyl alcohol <=> Guaiacyl lignin (R02596, EC 1.11.1.21). Catalysed by catalase-peroxidase: katG.
- 4-Coumaryl alcohol <=> p-Hydroxyphenyl lignin (R04007, EC 1.11.1.21). Catalysed by catalase-peroxidase: katG.
- Dimethylallyl diphosphate <=> tRNA containing 6-isopentenyladenosine. Dimethylallyl diphosphate + tRNA adenine <=> Diphosphate + tRNA containing 6-isopentenyladenosine (R01122, EC 2.5.1.75). Catalysed by tRNA dimethylallyltransferase: miaA (ASA1KI_44920).
- 2-Oxoglutarate <=> Succinyl-CoA. 2-Oxoglutarate + CoA + NAD+ <=> Succinyl-CoA + CO2 + NADH + H+ (R08549, EC 1.2.1.105). Catalysed by dihydrolipoyl dehydrogenase: lpdA_1, lpdA_2; 2-oxoglutarate dehydrogenase E2 component (dihydrolipoamide succinyltransferase): odhB (ASA1KI_39510).
- L-Glutamate <=> L-Glutamyl 5-phosphate. ATP + L-Glutamate <=> ADP + L-Glutamyl 5-phosphate (R00239, EC 2.7.2.11). Catalysed by glutamate 5-kinase: proB (ASA1KI_21810).
- L-Glutamate <=> N-Acetyl-L-glutamate. Acetyl-CoA + L-Glutamate <=> CoA + N-Acetyl-L-glutamate (R00259, EC 2.3.1.1). Catalysed by amino-acid N-acetyltransferase: argA (ASA1KI_23670).
- N-Acetyl-L-glutamate <=> N-Acetyl-L-glutamate 5-phosphate. ATP + N-Acetyl-L-glutamate <=> ADP + N-Acetyl-L-glutamate 5-phosphate (R02649, EC 2.7.2.8). Catalysed by acetylglutamate kinase: argB (ASA1KI_08210).
- Uroporphyrinogen I <=> Coproporphyrinogen I. Uroporphyrinogen I <=> Coproporphyrinogen I + 4 CO2 (R04972, EC 4.1.1.37). Catalysed by uroporphyrinogen decarboxylase: ASA1KI_15410.
- Coproporphyrinogen III <=> Coproporphyrin III. Coproporphyrinogen III + 3 Oxygen <=> Coproporphyrin III + 3 Hydrogen peroxide (R04178, EC 1.3.3.15). Catalysed by protoporphyrinogen/coproporphyrinogen III oxidase: hemG.
- Heme <=> Heme O. Heme + H2O + trans,trans-Farnesyl diphosphate <=> Heme O + Diphosphate (R07411, EC 2.5.1.141). Catalysed by heme o synthase: cyoE_1 (ASA1KI_00460), cyoE_2 (ASA1KI_17310).
- 3-Phospho-D-glycerate <=> 3-Phosphonooxypyruvate. 3-Phospho-D-glycerate + NAD+ <=> 3-Phosphonooxypyruvate + NADH + H+ (R01513, EC 1.1.1.95). Catalysed by D-3-phosphoglycerate dehydrogenase / 2-oxoglutarate reductase: ASA1KI_38620.
- L-Serine <=> Pyruvate. L-Serine <=> Pyruvate + Ammonia (R00220, EC 4.3.1.19). Catalysed by threonine dehydratase: ilvA (ASA1KI_40410).
- L-Serine <=> O-Phospho-L-serine. O-Phospho-L-serine + H2O <=> L-Serine + Orthophosphate (R00582, EC 3.1.3.3). Catalysed by phosphoserine / homoserine phosphotransferase: thrH.
- 2-(2'-Methylthio)ethylmalic acid <=> 3-(2'-Methylthio)ethylmalic acid (R08620, EC 4.2.1.170). Catalysed by 3-isopropylmalate/(R)-2-methylmalate dehydratase large subunit: leuC.
- 2-Phospho-D-glycerate <=> Phosphoenolpyruvate. 2-Phospho-D-glycerate <=> Phosphoenolpyruvate + H2O (R00658, EC 4.2.1.11). Catalysed by enolase 1/2/3: eno (ASA1KI_25790).
- 2-Phospho-D-glycerate <=> 3-Phospho-D-glycerate (R01518, EC 5.4.2.12). Catalysed by 2,3-bisphosphoglycerate-independent phosphoglycerate mutase: gpmI (ASA1KI_21890).
- Ammonia <=> L-Glutamine. L-Glutamine + H2O <=> L-Glutamate + Ammonia (R00256, EC 3.5.1.2, 6.3.5.5). Catalysed by glutaminase: glsA (ASA1KI_08320); carbamoyl-phosphate synthase small subunit: carA.
- L-Proline <=> (S)-1-Pyrroline-5-carboxylate. L-Proline + NAD+ <=> (S)-1-Pyrroline-5-carboxylate + NADH + H+ (R01248, EC 1.5.1.2). Catalysed by pyrroline-5-carboxylate reductase: proC (ASA1KI_45160).
- L-Proline <=> (S)-1-Pyrroline-5-carboxylate. L-Proline + NADP+ <=> (S)-1-Pyrroline-5-carboxylate + NADPH + H+ (R01251, EC 1.5.1.2). Catalysed by pyrroline-5-carboxylate reductase: proC.
- ATP + Glycerol <=> ADP + sn-Glycerol 3-phosphate (R00847, EC 2.7.1.30). Catalysed by glycerol kinase: glpK_1 (ASA1KI_01830), glpK_2 (ASA1KI_19130).
- Links D-Glyceraldehyde and D-Glycerate. D-Glyceraldehyde + NAD+ + H2O <=> D-Glycerate + NADH + H+ (R01752, EC 1.2.1.3). Catalysed by aldehyde dehydrogenase (NAD+): ASA1KI_10740.
- CDP-diacylglycerol <=> Phosphatidylserine. CDP-diacylglycerol + L-Serine <=> CMP + Phosphatidylserine (R01800, EC 2.7.8.8). Catalysed by CDP-diacylglycerol---serine O-phosphatidyltransferase: pssA (ASA1KI_07430).
- Phosphatidate <=> CDP-diacylglycerol. CTP + Phosphatidate <=> Diphosphate + CDP-diacylglycerol (R01799, EC 2.7.7.41). Catalysed by phosphatidate cytidylyltransferase: cdsA (ASA1KI_19410).
- ADP <=> ATP. ATP + NDP <=> ADP + Nucleoside triphosphate (R00331, EC 2.7.4.6). Catalysed by nucleoside-diphosphate kinase: ndk (ASA1KI_45070).
- N-Acetyl-L-glutamate 5-semialdehyde <=> N-Acetyl-L-glutamate 5-phosphate. N-Acetyl-L-glutamate 5-semialdehyde + Orthophosphate + NADP+ <=> N-Acetyl-L-glutamate 5-phosphate + NADPH + H+ (R03443, EC 1.2.1.38). Catalysed by N-acetyl-gamma-glutamyl-phosphate reductase: argC (ASA1KI_04630).
- sn-Glycerol 3-phosphate <=> 1-Acyl-sn-glycerol 3-phosphate. Acyl phosphate + sn-Glycerol 3-phosphate <=> 1-Acyl-sn-glycerol 3-phosphate + Orthophosphate (R12241, EC 2.3.1.275). Catalysed by acyl phosphate:glycerol-3-phosphate acyltransferase: plsY (ASA1KI_26940).
- D-Ribulose 5-phosphate <=> D-Xylulose 5-phosphate (R01529, EC 5.1.3.1). Catalysed by ribulose-phosphate 3-epimerase: rpe (ASA1KI_26110).
- 2-Polyprenyl-6-methoxy-1,4-benzoquinone <=> 2-Polyprenyl-3-methyl-6-methoxy-1,4-benzoquinone. 2-Polyprenyl-6-methoxy-1,4-benzoquinone + S-Adenosyl-L-methionine <=> 2-Polyprenyl-3-methyl-6-methoxy-1,4-benzoquinone + S-Adenosyl-L-homocysteine (R08774). Catalysed by demethylmenaquinone methyltransferase / 2-methoxy-6-polyprenyl-1,4-benzoquinol methylase: ubiE.
- D-Fructose 6-phosphate <=> D-Fructose 1,6-bisphosphate. ATP + D-Fructose 6-phosphate <=> ADP + D-Fructose 1,6-bisphosphate (R00756, EC 2.7.1.11). Catalysed by ATP-dependent phosphofructokinase / diphosphate-dependent phosphofructokinase: ASA1KI_40390.
- D-Fructose 1,6-bisphosphate <=> Glycerone phosphate + D-Glyceraldehyde 3-phosphate (R01068, EC 4.1.2.13). Catalysed by fructose-bisphosphate aldolase, class II: fba (ASA1KI_30410).
- D-Glyceraldehyde 3-phosphate <=> Glycerone phosphate (R01015, EC 5.3.1.1). Catalysed by triosephosphate isomerase (TIM): tpiA (ASA1KI_41200).
- D-Glyceraldehyde 3-phosphate <=> 3-Phospho-D-glyceroyl phosphate. D-Glyceraldehyde 3-phosphate + Orthophosphate + NAD+ <=> 3-Phospho-D-glyceroyl phosphate + NADH + H+ (R01061, EC 1.2.1.12). Catalysed by glyceraldehyde 3-phosphate dehydrogenase (phosphorylating): gap (ASA1KI_41220).
- D-Ribose 5-phosphate <=> 5-Phospho-alpha-D-ribose 1-diphosphate. ATP + D-Ribose 5-phosphate <=> AMP + 5-Phospho-alpha-D-ribose 1-diphosphate (R01049, EC 2.7.6.1). Catalysed by ribose-phosphate pyrophosphokinase: ASA1KI_19990.
- D-Ribose 5-phosphate <=> D-Ribulose 5-phosphate (R01056, EC 5.3.1.6). Catalysed by ribose 5-phosphate isomerase B: rpiB (ASA1KI_46310).
- D-Fructose 6-phosphate <=> D-Fructose 1,6-bisphosphate. Diphosphate + D-Fructose 6-phosphate <=> Orthophosphate + D-Fructose 1,6-bisphosphate (R00764, EC 2.7.1.90). Catalysed by ATP-dependent phosphofructokinase / diphosphate-dependent phosphofructokinase: ASA1KI_40390.
- 2-Oxoadipate <=> Glutaryl-CoA. 2-Oxoadipate + CoA + NAD+ <=> Glutaryl-CoA + CO2 + NADH + H+ (R01933, EC 1.2.1.-). Catalysed by dihydrolipoyl dehydrogenase: lpdA_1, lpdA_2; 2-oxoglutarate dehydrogenase E2 component (dihydrolipoamide succinyltransferase): odhB.
- Indole <=> L-Tryptophan. L-Serine + Indole <=> L-Tryptophan + H2O (R00674, EC 4.2.1.20). Catalysed by tryptophan synthase beta chain: ASA1KI_01560.
- Urea-1-carboxylate <=> CO2. Urea-1-carboxylate + H2O <=> 2 CO2 + 2 Ammonia (R00005, EC 3.5.1.54). Catalysed by allophanate hydrolase: atzF (ASA1KI_00870).
- L-Arginine <=> Agmatine. L-Arginine <=> Agmatine + CO2 (R00566, EC 4.1.1.19). Catalysed by arginine decarboxylase: speA (ASA1KI_29080).
- Isocitrate <=> Oxalosuccinate. Isocitrate + NADP+ <=> Oxalosuccinate + NADPH + H+ (R01899, EC 1.1.1.42). Catalysed by isocitrate dehydrogenase: ASA1KI_40500.
- Oxalosuccinate <=> 2-Oxoglutarate. Oxalosuccinate <=> 2-Oxoglutarate + CO2 (R00268, EC 1.1.1.42). Catalysed by isocitrate dehydrogenase: ASA1KI_40500.
- (S)-Malate <=> Fumarate. (S)-Malate <=> Fumarate + H2O (R01082, EC 4.2.1.2). Catalysed by fumarate hydratase, class I: fumB (ASA1KI_38760); fumarate hydratase, class II: fumC (ASA1KI_34820).
- alpha-D-Glucose 6-phosphate <=> beta-D-Glucose 6-phosphate (R02739, EC 5.1.3.15, 5.3.1.9). Catalysed by glucose-6-phosphate 1-epimerase: ASA1KI_00220; glucose-6-phosphate isomerase: ASA1KI_31100.
- beta-D-Glucose 6-phosphate <=> D-Glucono-1,5-lactone 6-phosphate. beta-D-Glucose 6-phosphate + NADP+ <=> D-Glucono-1,5-lactone 6-phosphate + NADPH + H+ (R02736, EC 1.1.1.363, 1.1.1.49). Catalysed by glucose-6-phosphate 1-dehydrogenase: zwf (ASA1KI_41490).
- 6-Phospho-D-gluconate <=> D-Ribulose 5-phosphate. 6-Phospho-D-gluconate + NADP+ <=> D-Ribulose 5-phosphate + CO2 + NADPH + H+ (R01528, EC 1.1.1.44). Catalysed by 6-phosphogluconate dehydrogenase: gndA (ASA1KI_07580).
- 6-Phospho-D-gluconate <=> D-Ribulose 5-phosphate. 6-Phospho-D-gluconate + NAD+ <=> D-Ribulose 5-phosphate + CO2 + NADH + H+ (R10221, EC 1.1.1.343). Catalysed by 6-phosphogluconate dehydrogenase: gndA.
- beta-D-Glucose 6-phosphate <=> D-Glucono-1,5-lactone 6-phosphate. beta-D-Glucose 6-phosphate + NAD+ <=> D-Glucono-1,5-lactone 6-phosphate + NADH + H+ (R10907, EC 1.1.1.363). Catalysed by glucose-6-phosphate 1-dehydrogenase: zwf.
- alpha-D-Glucose 6-phosphate <=> beta-D-Fructose 6-phosphate (R02740, EC 5.3.1.9). Catalysed by glucose-6-phosphate isomerase: ASA1KI_31100.
- alpha-D-Glucose 6-phosphate <=> D-Fructose 6-phosphate (R13199, EC 5.3.1.9). Catalysed by glucose-6-phosphate isomerase: ASA1KI_31100.
- D-Gluconic acid <=> 6-Phospho-D-gluconate. ATP + D-Gluconic acid <=> ADP + 6-Phospho-D-gluconate (R01737, EC 2.7.1.12). Catalysed by gluconokinase: ASA1KI_16820.
- D-Glucose 6-phosphate <=> D-Fructose 6-phosphate (R00771, EC 5.3.1.9). Catalysed by glucose-6-phosphate isomerase: ASA1KI_31100.
- Starch <=> D-Glucose 1-phosphate. Starch + Orthophosphate <=> Amylose + D-Glucose 1-phosphate (R02111, EC 2.4.1.1). Catalysed by 4-alpha-glucanotransferase: malQ_1 (ASA1KI_23870), malQ_2 (ASA1KI_28880).
- L-Homoserine <=> O-Succinyl-L-homoserine. Succinyl-CoA + L-Homoserine <=> CoA + O-Succinyl-L-homoserine (R01777, EC 2.3.1.46). Catalysed by homoserine O-acetyltransferase/O-succinyltransferase: ASA1KI_08440.
- Succinate <=> Succinyl-CoA. ATP + Succinate + CoA <=> ADP + Orthophosphate + Succinyl-CoA (R00405, EC 6.2.1.5). Catalysed by succinyl-CoA synthetase alpha subunit: sucD (ASA1KI_46270); succinyl-CoA synthetase beta subunit: sucC (ASA1KI_46260).
- Succinate <=> Fumarate. Quinone + Succinate <=> Hydroquinone + Fumarate (R02164, EC 1.3.5.1). Catalysed by succinate dehydrogenase flavoprotein subunit: ASA1KI_05720.
- L-Threonine <=> 2-Oxobutanoate. L-Threonine <=> 2-Oxobutanoate + Ammonia (R00996, EC 4.3.1.19). Catalysed by threonine dehydratase: ilvA.
- Penicillin <=> Penicilloic acid. Penicillin + H2O <=> Penicilloic acid (R06363, EC 3.5.2.6). Catalysed by beta-lactamase class A: bla (ASA1KI_01660).
- Fe-coproporphyrin III <=> Coproporphyrin III. Fe-coproporphyrin III + 2 H+ <=> Coproporphyrin III + Fe2+ (R11329, EC 4.99.1.9). Catalysed by protoporphyrin/coproporphyrin ferrochelatase: hemH.
- IMP <=> 1-(5'-Phosphoribosyl)-5-formamido-4-imidazolecarboxamide. IMP + H2O <=> 1-(5'-Phosphoribosyl)-5-formamido-4-imidazolecarboxamide (R01127, EC 3.5.4.10). Catalysed by phosphoribosylaminoimidazolecarboxamide formyltransferase / IMP cyclohydrolase: purH (ASA1KI_19660).
- IMP <=> Xanthosine 5'-phosphate. IMP + NAD+ + H2O <=> Xanthosine 5'-phosphate + NADH + H+ (R01130, EC 1.1.1.205). Catalysed by IMP dehydrogenase: guaB (ASA1KI_40720).
- Xanthosine 5'-phosphate <=> Xanthine. Xanthosine 5'-phosphate + Diphosphate <=> Xanthine + 5-Phospho-alpha-D-ribose 1-diphosphate (R02142, EC 2.4.2.8). Catalysed by hypoxanthine phosphoribosyltransferase: hpt (ASA1KI_26070).
- Xanthosine <=> Xanthine. Xanthosine + Orthophosphate <=> Xanthine + alpha-D-Ribose 1-phosphate (R02297, EC 2.4.2.1). Catalysed by purine-nucleoside phosphorylase: xapA (ASA1KI_35380); purine/pyrimidine-nucleoside phosphorylase: ASA1KI_12390.
- L-Asparagine <=> L-Aspartate. L-Asparagine + H2O <=> L-Aspartate + Ammonia (R00485, EC 3.5.1.1). Catalysed by L-asparaginase: ASA1KI_14780.
- Sulfate <=> Adenylyl sulfate. ATP + Sulfate <=> Diphosphate + Adenylyl sulfate (R00529, EC 2.7.7.4). Catalysed by sulfate adenylyltransferase subunit 2: cysD (ASA1KI_25750).
- Apo-[acyl-carrier protein] <=> Acyl-carrier protein. CoA + Apo-[acyl-carrier protein] <=> Adenosine 3',5'-bisphosphate + Acyl-carrier protein (R01625, EC 2.7.8.7). Catalysed by holo-[acyl-carrier protein] synthase: acpS (ASA1KI_01700).
- N-Acetylornithine <=> N-Acetyl-L-glutamate 5-semialdehyde. N-Acetylornithine + 2-Oxoglutarate <=> N-Acetyl-L-glutamate 5-semialdehyde + L-Glutamate (R02283, EC 2.6.1.11). Catalysed by acetylornithine/N-succinyldiaminopimelate aminotransferase: ASA1KI_08220.
- Prunasin <=> Mandelonitrile. Prunasin + H2O <=> Mandelonitrile + D-Glucose (R02558, EC 3.2.1.21). Catalysed by beta-glucosidase: ASA1KI_37740; beta-glucosidase: ASA1KI_02470.
- Prunasin <=> Amygdalin. Prunasin + D-Glucose <=> Amygdalin + H2O (R02985, EC 3.2.1.21). Catalysed by beta-glucosidase: ASA1KI_37740; beta-glucosidase: ASA1KI_02470.
- 5-Phosphoribosylamine <=> 5'-Phosphoribosylglycinamide. ATP + 5-Phosphoribosylamine + Glycine <=> ADP + Orthophosphate + 5'-Phosphoribosylglycinamide (R04144, EC 6.3.4.13). Catalysed by phosphoribosylamine---glycine ligase: purD (ASA1KI_28970).
- 5'-Phosphoribosylglycinamide <=> 5'-Phosphoribosyl-N-formylglycinamide. 10-Formyltetrahydrofolate + 5'-Phosphoribosylglycinamide <=> Tetrahydrofolate + 5'-Phosphoribosyl-N-formylglycinamide (R04325, EC 2.1.2.2). Catalysed by phosphoribosylglycinamide formyltransferase 1: purN (ASA1KI_04640).
- 5'-Phosphoribosyl-N-formylglycinamide <=> 2-(Formamido)-N1-(5'-phosphoribosyl)acetamidine. ATP + 5'-Phosphoribosyl-N-formylglycinamide + L-Glutamine + H2O <=> ADP + Orthophosphate + 2-(Formamido)-N1-(5'-phosphoribosyl)acetamidine + L-Glutamate (R04463, EC 6.3.5.3). Catalysed by phosphoribosylformylglycinamidine synthase: purL (ASA1KI_33050).
- 2-(Formamido)-N1-(5'-phosphoribosyl)acetamidine <=> Aminoimidazole ribotide. ATP + 2-(Formamido)-N1-(5'-phosphoribosyl)acetamidine <=> ADP + Orthophosphate + Aminoimidazole ribotide (R04208, EC 6.3.3.1). Catalysed by phosphoribosylformylglycinamidine cyclo-ligase: purM (ASA1KI_33100).
- 5-Carboxyamino-1-(5-phospho-D-ribosyl)imidazole <=> 1-(5-Phospho-D-ribosyl)-5-amino-4-imidazolecarboxylate (R07405, EC 5.4.99.18). Catalysed by 5-(carboxyamino)imidazole ribonucleotide mutase: purE (ASA1KI_36880).
- 1-(5'-Phosphoribosyl)-5-amino-4-(N-succinocarboxamide)-imidazole <=> 1-(5'-Phosphoribosyl)-5-amino-4-imidazolecarboxamide. 1-(5'-Phosphoribosyl)-5-amino-4-(N-succinocarboxamide)-imidazole <=> Fumarate + 1-(5'-Phosphoribosyl)-5-amino-4-imidazolecarboxamide (R04559, EC 4.3.2.2). Catalysed by adenylosuccinate lyase: purB (ASA1KI_07240).
- 1-(5'-Phosphoribosyl)-5-amino-4-imidazolecarboxamide <=> 1-(5'-Phosphoribosyl)-5-formamido-4-imidazolecarboxamide. 10-Formyltetrahydrofolate + 1-(5'-Phosphoribosyl)-5-amino-4-imidazolecarboxamide <=> Tetrahydrofolate + 1-(5'-Phosphoribosyl)-5-formamido-4-imidazolecarboxamide (R04560, EC 2.1.2.3). Catalysed by phosphoribosylaminoimidazolecarboxamide formyltransferase / IMP cyclohydrolase: purH.
- 2-Octaprenyl-6-methoxy-1,4-benzoquinone <=> 2-Octaprenyl-3-methyl-6-methoxy-1,4-benzoquinone. 2-Octaprenyl-6-methoxy-1,4-benzoquinone + S-Adenosyl-L-methionine <=> 2-Octaprenyl-3-methyl-6-methoxy-1,4-benzoquinone + S-Adenosyl-L-homocysteine (R04990). Catalysed by demethylmenaquinone methyltransferase / 2-methoxy-6-polyprenyl-1,4-benzoquinol methylase: ubiE.
- UDP-glucose <=> D-Glucose 1-phosphate. UTP + D-Glucose 1-phosphate <=> Diphosphate + UDP-glucose (R00289, EC 2.7.7.9). Catalysed by UTP--glucose-1-phosphate uridylyltransferase: galU (ASA1KI_00440).
- (S)-3-Methyl-2-oxopentanoic acid + Enzyme N6-(lipoyl)lysine <=> [Dihydrolipoyllysine-residue (2-methylpropanoyl)transferase] S-(2-methylbutanoyl)dihydrolipoyllysine + CO2 (R04225, EC 1.2.4.4). Catalysed by 2-oxoisovalerate dehydrogenase E1 component: ASA1KI_46330.
- Enzyme N6-(dihydrolipoyl)lysine + NAD+ <=> Enzyme N6-(lipoyl)lysine + NADH + H+ (R07618, EC 1.8.1.4). Catalysed by dihydrolipoyl dehydrogenase: lpdA_1, lpdA_2.

## Other genes on the map
- ppdK (ASA1KI_38510): pyruvate, orthophosphate dikinase [K01006; EC 2.7.9.1]
- plsX (ASA1KI_26160): phosphate acyltransferase [K03621; EC 2.3.1.274]

## Modules complete in this genome
- Lysine biosynthesis, DAP aminotransferase pathway, aspartate => lysine (M00527)
- Valine/isoleucine biosynthesis, pyruvate => valine / 2-oxobutanoate => isoleucine (M00019)
- Cysteine biosynthesis, serine => cysteine (M00021)
- Tryptophan biosynthesis, chorismate => tryptophan (M00023)
- Pantothenate biosynthesis, valine/L-aspartate => pantothenate (M00119)
- Heme biosynthesis, plants and bacteria, glutamate => heme (M00121)
- Trehalose biosynthesis, D-glucose-1P => trehalose (M00565)
- Leucine biosynthesis, 2-oxoisovalerate => 2-oxoisocaproate (M00432)
